Pantothenate and CoA biosynthesis in Lactococcus cremoris subsp. cremoris MG1363
Subsystem of Lactococcus_lactis_subsp._cremoris_MG1363_GCF_000009425.1 (wupeng1998/PEAR), a genome-scale metabolic model of Lactococcus cremoris subsp. cremoris MG1363. It holds 3 reactions and 3 genes.
The model file names no subsystems; reactions are grouped by the subsystem or pathway that their identifiers have in BiGG, VMH, KEGG or MetaCyc, so a group may be only a fragment of its pathway.

reaction | equation | compartment | EC | gene rule | PMID
CoA:apo-[acyl-carrier-protein] pantetheinephosphotransferase | Apo-[acyl-carrier-protein] + CoA → Acyl carrier protein + Adenosine 3',5'-bisphosphate | cytosol | - | WP_011675803.1 | -
ATP:pantetheine 4'-phosphotransferase | ATP + Pantetheine → ADP + H+ + Pantetheine 4'-phosphate | cytosol | 2.7.1.33, 2.7.1.34 | WP_011834976.1 | -
X | Holo[acp] + Malonyl CoA → CoA + Malonyl acyl carrier protein | cytosol | - | WP_011835567.1 | -